One subsystem of Lactobacillus brevis strain Lb1595 (Tjmoutinho/Lactobacillus), a genome-scale metabolic model of Levilactobacillus brevis: 5 reactions and 5 genes.
The model file names no subsystems; reactions are grouped by the subsystem or pathway that their identifiers have in BiGG, VMH, KEGG or MetaCyc, so a group may be only a fragment of its pathway.

1. Methylthioadenosine methylthioribohydrolase, EC 3.2.2.16, 3.2.2.9
   H2O + 5-Methylthioadenosine <-> Adenine + 5-Methylthio-D-ribose  (cytosol)
   Genes: 1580__SBML_DOT?SBML_DOT__peg_._119 and 1580__SBML_DOT?SBML_DOT__peg_._119

2. S-Adenosyl-L-homocysteine homocysteinylribohydrolase, EC 3.2.2.9
   H2O + S-Adenosyl-homocysteine <-> Adenine + S-Ribosylhomocysteine  (cytosol)
   Genes: 1580__SBML_DOT?SBML_DOT__peg_._119 and 1580__SBML_DOT?SBML_DOT__peg_._119

3. ATP:L-methionine S-adenosyltransferase, EC 2.5.1.6
   H2O + ATP + L-Methionine -> Phosphate + PPi + S-Adenosyl-L-methionine + H+  (cytosol)
   Genes: 1580__SBML_DOT?SBML_DOT__peg_._265

4. 3-Mercaptolactate:NAD+ oxidoreductase, EC 1.1.1.27
   NAD + 3-Mercaptolactate <-> NADH + H+ + Mercaptopyruvate  (cytosol)
   Genes: 1580__SBML_DOT?SBML_DOT__peg_._660 or 1580__SBML_DOT?SBML_DOT__peg_._87

5. S-Adenosyl-L-homocysteine hydrolase, EC 3.3.1.1
   H2O + S-Adenosyl-homocysteine <-> Homocysteine + Adenosine  (cytosol)
   Genes: 1580__SBML_DOT?SBML_DOT__peg_._1940

Genes: 1580__SBML_DOT?SBML_DOT__peg_._119, 1580__SBML_DOT?SBML_DOT__peg_._265, 1580__SBML_DOT?SBML_DOT__peg_._660, 1580__SBML_DOT?SBML_DOT__peg_._87, 1580__SBML_DOT?SBML_DOT__peg_._1940

Subsystem: Cysteine and methionine metabolism